# Cardiolipin Biosynthesis CL(a-13:0/a-17:0/a-15:0/i-22:0)[rac] (SMP0366193)

Organism: Homo sapiens
Category: Metabolite Pathway / Metabolic

## Description
Cardiolipin (CL) is an important component of the inner mitochondrial membrane where it constitutes about 20% of the total lipid composition. It is essential for the optimal function of numerous enzymes that are involved in mitochondrial energy metabolism (Wikipedia). Cardiolipin biosynthesis occurs mainly in the mitochondria, but there also exists an alternative synthesis route for CDP-diacylglycerol that takes place in the endoplasmic reticulum. This second route may supplement this pathway. All membrane-localized enzymes are coloured dark green in the image. First, dihydroxyacetone phosphate (or glycerone phosphate) from glycolysis is used by the cytosolic enzyme glycerol-3-phosphate dehydrogenase [NAD(+)] to synthesize sn-glycerol 3-phosphate. Second, the mitochondrial outer membrane enzyme glycerol-3-phosphate acyltransferase esterifies an acyl-group to the sn-1 position of sn-glycerol 3-phosphate to form 1-acyl-sn-glycerol 3-phosphate (lysophosphatidic acid or LPA). Third, the enzyme 1-acyl-sn-glycerol-3-phosphate acyltransferase converts LPA into phosphatidic acid (PA or 1,2-diacyl-sn-glycerol 3-phosphate) by esterifying an acyl-group to the sn-2 position of the glycerol backbone. PA is then transferred to the inner mitochondrial membrane to continue cardiolipin synthesis. Fourth, magnesium-dependent phosphatidate cytidylyltransferase catalyzes the conversion of PA into CDP-diacylglycerol. Fifth, CDP-diacylglycerol--glycerol-3-phosphate 3-phosphatidyltransferase synthesizes phosphatidylglycerophosphate (PGP). Sixth, phosphatidylglycerophosphatase and protein-tyrosine phosphatase dephosphorylates PGP to form phosphatidylglycerol (PG). Last, cardiolipin synthase catalyzes the synthesis of cardiolipin by transferring a phosphatidyl group from a second CDP-diacylglycerol to PG. It requires a divalent metal cation cofactor.

## Reactions among these elements
1. Dihydroxyacetone phosphate + NADH => Glycerol 3-phosphate + NAD; enzyme: Glycerol-3-phosphate dehydrogenase [NAD(+)], cytoplasmic (GPD1)
2. Anteisotridecanoyl-CoA + Glycerol 3-phosphate => Coenzyme A + LysoPA(a-13:0/0:0); enzyme: Glycerol-3-phosphate acyltransferase (GPAM)
3. LysoPA(a-13:0/0:0) + Anteisoheptadecanoyl-CoA => PA(a-13:0/a-17:0) + Coenzyme A; enzyme: 1-Acyl-sn-glycerol-3-phosphate acyltransferase epsilon (AGPAT5)
4. Cytidine triphosphate + PA(a-13:0/a-17:0) => Pyrophosphate + CDP-DG(a-13:0/a-17:0); enzyme: Phosphatidate cytidylyltransferase 2 (CDS2)
5. CDP-DG(a-13:0/a-17:0) + Glycerol 3-phosphate => PGP(a-13:0/a-17:0) + Cytidine monophosphate; enzyme: CDP-diacylglycerol--glycerol-3-phosphate 3-phosphatidyltransferase, mitochondrial (PGS1)

## Proteins
Glycerol-3-phosphate dehydrogenase [NAD(+)], cytoplasmic (GPD1, P21695); 1-Acyl-sn-glycerol-3-phosphate acyltransferase epsilon (AGPAT5, Q9NUQ2); Phosphatidate cytidylyltransferase 2 (CDS2, O95674); CDP-diacylglycerol--glycerol-3-phosphate 3-phosphatidyltransferase, mitochondrial (PGS1, Q32NB8); Phosphatidylglycerophosphatase and protein-tyrosine phosphatase 1 (PTPMT1, Q8WUK0); Cardiolipin synthase (CRLS1, Q9UJA2); Glycerol-3-phosphate acyltransferase

## Genes in the diagram
GPAM

## Metabolites
Anteisoheptadecanoyl-CoA; Anteisotridecanoyl-CoA; CDP-DG(a-13:0/a-17:0); CDP-DG(a-15:0/i-22:0); Coenzyme A; Cytidine monophosphate; Cytidine triphosphate; Dihydroxyacetone phosphate; Glycerol 3-phosphate; Hydrogen Ion; LysoPA(a-13:0/0:0); NAD; NADH; PA(a-13:0/a-17:0); PG(16:0/16:0); PGP(a-13:0/a-17:0); Phosphate; Pyrophosphate; Water

## References
PMID 16678169, PMID 21173190, PMID 22409430, PMID 18238778, PMID 24549054, PMID 7772607, PMID 14702039, PMID 17974005